One subsystem of 1238993.3 (emmamglass/PATHGENN), a genome-scale metabolic model of Mycoplasmoides pneumoniae M129-B7: 3 reactions and 2 genes.
The model file names no subsystems; reactions are grouped by the subsystem or pathway that their identifiers have in BiGG, VMH, KEGG or MetaCyc, so a group may be only a fragment of its pathway.
The model names genes by KEGG entries, such as pth:PTH_0951. These are probably homologs, not this organism's own genes.

reaction | equation | compartment | EC | gene rule | PMID
S-Adenosyl-L-Methionine:Cobalt-Precorrin-5B (C1)-Methyltransferase | S-Adenosyl-L-methionine + Cobalt-precorrin 5B ⇌ S-Adenosyl-homocysteine + Cobalt-precorrin 6 + H+ | cytosol | 2.1.1.195 | pth:PTH_0951 | -
Anaerobic Cobalt Chelatase | Co2+ + Sirohydrochlorin ⇌ Cobalt-precorrin 2 + 2 H+ | cytosol | 4.99.1.3 | kal:KALB_1452 | -
RXN-5285 | NADPH + H+ + Divinylprotochlorophyllide → NADP + Divinyl chlorophyllide a | cytosol | 1.3.1.33 | - | -

Genes: pth:PTH_0951, kal:KALB_1452

Subsystem: Porphyrin and chlorophyll metabolism